BiGGr 562_48251: Alternate Carbon Metabolism (part 2 of 2)
Organism: Escherichia coli (genome 562.48251)
233 reactions and 204 genes.
The model file names no subsystems; reactions are grouped by the subsystem or pathway that their identifiers have in BiGG, VMH, KEGG or MetaCyc, so a group may be only a fragment of its pathway.

114. Methylmalonyl-CoA mutase (MMM)
   succinyl-CoA(5-) => (S)-methylmalonyl-CoA(5-)  (cytosol)
   Genes: HDIPCFJB_00909

115. glucuronate isomerase (D-galacturonate) (GUI2), EC 5.3.1.12
   aldehydo-D-galacturonate <=> D-tagaturonate  (cytosol)
   Genes: HDIPCFJB_00651

116. 2-hydroxy-6-ketonona-2,4-dienedioic acid hydrolase (HKNDDH), EC 3.7.1.14
   H2O + 2-hydroxy-6-oxonona-2,4-dienedioate => hydron + 2-oxopent-4-enoate + succinate(2-)  (cytosol)
   Genes: HDIPCFJB_03702

117. 2-oxopent-4-enoate hydratase (OP4ENH), EC 4.2.1.80
   H2O + 2-oxopent-4-enoate => (S)-4-hydroxy-2-oxopentanoate  (cytosol)
   Genes: HDIPCFJB_03701

118. 4-hydroxy-2-oxopentanoate aldolase (HOPNTAL), EC 4.1.2, 4.1.2.n4, 4.1.3.39
   (S)-4-hydroxy-2-oxopentanoate => acetaldehyde + pyruvate  (cytosol)
   Genes: HDIPCFJB_03699

119. 2-hydroxy-6-ketononotrienedioate hydrolase (HKNTDH_1), EC 3.7.1.14
   H2O + 2-hydroxy-6-oxonona-2,4,7-trienedioate => fumarate(2-) + hydron + 2-oxopent-4-enoate  (cytosol)
   Genes: HDIPCFJB_03702

120. trehalose-6-phosphate hydrolase (TRE6PH), EC 3.2.1.122, 3.2.1.93
   H2O + alpha,alpha-trehalose 6-phosphate(2-) => D-glucopyranose 6-phosphate(2-) + D-glucopyranose  (cytosol)
   Genes: HDIPCFJB_04296

121. Fructoselysine phosphate deglycase (FRULYSDG)
   fructoselysine 6-phosphate(1-) + H2O <=> D-glucopyranose 6-phosphate(2-) + L-lysinium(1+)  (cytosol)
   Genes: GAP

122. trehalose-phosphatase (TRE6PP), EC 3.1.3.12
   H2O + alpha,alpha-trehalose 6-phosphate(2-) => phosphate + alpha,alpha-trehalose  (cytosol)
   Genes: HDIPCFJB_01968

123. alpha,alpha-trehalase (TREH), EC 3.2.1.28
   H2O + alpha,alpha-trehalose => 2 D-glucopyranose  (cytosol)
   Genes: HDIPCFJB_00207

124. Maltodextrin phosphorylase (maltoheptaose) (__Ecoli_panGEMs__MLTP3)
   Maltoheptaose + phosphate <=> Maltohexaose + D-glucopyranose 1-phosphate(2-)  (cytosol)
   Genes: HDIPCFJB_00350

125. Maltodextrin phosphorylase (maltohexaose) (__Ecoli_panGEMs__MLTP2)
   Maltohexaose + phosphate <=> Maltopentaose + D-glucopyranose 1-phosphate(2-)  (cytosol)
   Genes: HDIPCFJB_00350

126. Maltodextrin glucosidase (maltopentaose) (__Ecoli_panGEMs__MLTG3)
   Maltopentaose + H2O => Maltotetraose + D-glucopyranose  (cytosol)
   Genes: HDIPCFJB_03656

127. Maltodextrin glucosidase (maltotetraose) (__Ecoli_panGEMs__MLTG2)
   Maltotetraose + H2O => Maltotriose + D-glucopyranose  (cytosol)
   Genes: HDIPCFJB_03656

128. Maltodextrin glucosidase (maltotriose) (__Ecoli_panGEMs__MLTG1)
   Maltotriose + H2O => D-glucopyranose + maltose  (cytosol)
   Genes: HDIPCFJB_03656

129. Amylomaltase (maltopentaose) (__Ecoli_panGEMs__AMALT3)
   Maltopentaose + maltose => Maltohexaose + D-glucopyranose  (cytosol)
   Genes: HDIPCFJB_00351

130. Maltodextrin glucosidase (maltohexaose) (__Ecoli_panGEMs__MLTG4)
   Maltohexaose + H2O => Maltopentaose + D-glucopyranose  (cytosol)
   Genes: HDIPCFJB_03656

131. Maltodextrin phosphorylase (maltopentaose) (__Ecoli_panGEMs__MLTP1)
   Maltopentaose + phosphate <=> Maltotetraose + D-glucopyranose 1-phosphate(2-)  (cytosol)
   Genes: HDIPCFJB_00350

132. Amylomaltase (maltotetraose) (__Ecoli_panGEMs__AMALT2)
   Maltotetraose + maltose => Maltopentaose + D-glucopyranose  (cytosol)
   Genes: HDIPCFJB_00351

133. Amylomaltase (maltohexaose) (__Ecoli_panGEMs__AMALT4)
   Maltohexaose + maltose => Maltoheptaose + D-glucopyranose  (cytosol)
   Genes: HDIPCFJB_00351

134. Maltodextrin glucosidase (maltoheptaose) (__Ecoli_panGEMs__MLTG5)
   Maltoheptaose + H2O => Maltohexaose + D-glucopyranose  (cytosol)
   Genes: HDIPCFJB_03656

135. Amylomaltase (maltotriose) (__Ecoli_panGEMs__AMALT1)
   Maltotriose + maltose => Maltotetraose + D-glucopyranose  (cytosol)
   Genes: HDIPCFJB_00351

136. UDPglucose 4-epimerase (UDPG4E), EC 5.1.3.2
   UDP-alpha-D-glucose(2-) <=> UDP-alpha-D-galactose(2-)  (cytosol)
   Genes: HDIPCFJB_03253

137. hexokinase (D-mannose:ATP) (HEX4), EC 2.7.1.1, 2.7.1.7
   ATP(4-) + D-mannopyranose => ADP(3-) + hydron + alpha-D-mannose 6-phosphate(2-)  (cytosol)

138. phosphomannomutase (PMANM), EC 5.4.2.8
   alpha-D-mannose 1-phosphate(2-) <=> alpha-D-mannose 6-phosphate(2-)  (cytosol)
   Genes: HDIPCFJB_01778

139. mannose 6-phosphate phosphatase (MN6PP)
   H2O + alpha-D-mannose 6-phosphate(2-) => D-mannopyranose + phosphate  (cytosol)
   Genes: HDIPCFJB_03133 or HDIPCFJB_02137 or HDIPCFJB_00006 or HDIPCFJB_04721

140. L-ribulokinase (L-ribulose) (RBK_L1), EC 2.7.1.16
   ATP(4-) + L-ribulose => ADP(3-) + hydron + L-ribulose 5-phosphate(2-)  (cytosol)
   Genes: HDIPCFJB_04029

141. 2-dehydro-3-deoxygluconokinase (DDGLK), EC 2.7.1.178, 2.7.1.45
   2-dehydro-3-deoxy-D-gluconate + ATP(4-) => 2-dehydro-3-deoxy-6-phosphonato-D-gluconate(3-) + ADP(3-) + hydron  (cytosol)
   Genes: HDIPCFJB_00200

142. Phosphofructokinase (T6PK)
   ATP(4-) + D-tagatopyranose 1-phosphate(2-) => ADP(3-) + hydron + D-tagatofuranose 1,6-bisphosphate(4-)  (cytosol)
   Genes: HDIPCFJB_04627

143. fructose-1-phosphate kinase (FRUK), EC 2.7.1.56
   ATP(4-) + beta-D-fructofuranose 1-phosphate(2-) => ADP(3-) + beta-D-fructofuranose 1,6-bisphosphate(4-) + hydron  (cytosol)
   Genes: HDIPCFJB_01658

144. L-fuculokinase (FCLK), EC 2.7.1.51
   ATP(4-) + L-fuculose => ADP(3-) + L-fuculose 1-phosphate(2-) + hydron  (cytosol)
   Genes: HDIPCFJB_01042

145. N-acetyl-D-mannosamine kinase (AMANK), EC 2.7.1.60
   N-acetyl-D-mannosamine + ATP(4-) => N-acetyl-D-mannopyranosamine 6-phosphate(2-) + ADP(3-) + hydron  (cytosol)
   Genes: HDIPCFJB_00527

146. N-acetylmannosamine 6-phosphate epimerase (AMANAPEr), EC 5.1.3.9
   N-acetyl-D-mannopyranosamine 6-phosphate(2-) <=> N-acetyl-D-glucosamine 6-phosphate(2-)  (cytosol)
   Genes: HDIPCFJB_00526

147. N-acetylglucosamine-6-phosphate deacetylase (AGDC), EC 3.5.1.25
   N-acetyl-D-glucosamine 6-phosphate(2-) + H2O => acetate + alpha-D-glucosamine 6-phosphate(1-)  (cytosol)
   Genes: HDIPCFJB_03337

148. glucosamine-6-phosphate deaminase (G6PDA), EC 3.5.99.6
   alpha-D-glucosamine 6-phosphate(1-) + H2O => beta-D-fructofuranose 6-phosphate(2-) + ammonium  (cytosol)
   Genes: HDIPCFJB_03336

149. 2-dehydro-3-deoxygalactonokinase (DDGALK), EC 2.7.1.178, 2.7.1.58
   2-dehydro-3-deoxy-D-galactonate + ATP(4-) => 6-phosphonato-2-dehydro-3-deoxy-D-galactate(3-) + ADP(3-) + hydron  (cytosol)
   Genes: HDIPCFJB_00009

150. ribose 1-phosphokinase (R1PK)
   ATP(4-) + alpha-D-ribose 1-phosphate(2-) => ADP(3-) + hydron + alpha-D-ribose 1,5-bisphosphate(4-)  (cytosol)

151. ribose-1,5-bisphosphokinase (R15BPK), EC 2.7.4.23
   ATP(4-) + alpha-D-ribose 1,5-bisphosphate(4-) => ADP(3-) + 5-O-phosphonato-alpha-D-ribofuranosyl diphosphate(5-)  (cytosol)
   Genes: HDIPCFJB_04440

152. rhamnulokinase (RMK), EC 2.7.1.5
   ATP(4-) + L-rhamnulose => ADP(3-) + hydron + L-rhamnulose 1-phosphate(2-)  (cytosol)
   Genes: HDIPCFJB_04638

153. L-xylulokinase (XYLK2), EC 2.7.1.53
   ATP(4-) + L-xylulose => ADP(3-) + hydron + L-xylulose 5-phosphate(2-)  (cytosol)
   Genes: HDIPCFJB_04029 or HDIPCFJB_00135

154. 6-deoxy-6-sulfofructose kinase (6D6SFK)
   ATP(4-) + 6-deoxy-6-sulfo-D-fructofuranose(1-) => ADP(3-) + hydron + 6-deoxy-6-sulfo-D-fructofuranose 1-phosphate(3-)  (cytosol)
   Genes: HDIPCFJB_04662

155. 6-deoxy-6-sulfofructose-1-phosphate aldolase (6D6SPA)
   6-deoxy-6-sulfo-D-fructofuranose 1-phosphate(3-) => glycerone phosphate(2-) + 3-sulfolactaldehyde(1-)  (cytosol)
   Genes: HDIPCFJB_04664

156. ?-D-ribose 1-methylphosphonate 5-triphosphate synthase (ARMEPNS)
   ATP(4-) + methylphosphonate(1-) => adenine + alpha-D-ribose 1-methylphosphonate 5-triphosphate(5-)  (cytosol)
   Genes: HDIPCFJB_04438 and HDIPCFJB_04434 and HDIPCFJB_04435 and HDIPCFJB_04433

157. RPnTP hydrolase (RPNTPH)
   H2O + alpha-D-ribose 1-methylphosphonate 5-triphosphate(5-) => hydron + diphosphate(3-) + alpha-D-ribose 1-methylphosphonate 5-phosphate(3-)  (cytosol)
   Genes: HDIPCFJB_04439

158. carbon-phosphorous lyase (CPL)
   alpha-D-ribose 1-methylphosphonate 5-phosphate(3-) => methane + 5-phosphonato-alpha-D-ribose cyclic-1,2-phosphate(3-)  (cytosol)
   Genes: HDIPCFJB_04436

159. 5-phospho-?-D-ribosyl 1,2-cyclic phosphate phosphodiesterase (PRCPD)
   H2O + 5-phosphonato-alpha-D-ribose cyclic-1,2-phosphate(3-) => hydron + alpha-D-ribose 1,5-bisphosphate(4-)  (cytosol)
   Genes: HDIPCFJB_04442

160. Fructoselysine Kinase (FRULYSK)
   ATP(4-) + fructosyllysine(1+) => ADP(3-) + fructoselysine 6-phosphate(1-) + hydron  (cytosol)
   Genes: GAP

161. Allose kinase (ALLK), EC 2.7.1.55
   aldehydo-D-allose + ATP(4-) => ADP(3-) + D-allose 6-phosphate(2-) + hydron  (cytosol)
   Genes: GAP

162. Allose 6-phosphate isomerase (ALLPI), EC 5.3.1.6
   D-allose 6-phosphate(2-) <=> D-psicose 6-phosphate(2-)  (cytosol)
   Genes: GAP

163. arabinose-5-phosphate isomerase (A5PISO), EC 5.3.1.13
   D-ribulose 5-phosphate(2-) <=> aldehydo-D-arabinose 5-phosphate(2-)  (cytosol)
   Genes: HDIPCFJB_00546 or HDIPCFJB_01139 or HDIPCFJB_00766

164. L-rhamnose isomerase (RMI), EC 5.3.1.14
   L-rhamnopyranose <=> L-rhamnulose  (cytosol)
   Genes: HDIPCFJB_04639

165. L(+)-tartrate dehydratase (TARTD), EC 4.2.1.32
   L-tartrate(2-) => H2O + oxaloacetate(2-)  (cytosol)
   Genes: HDIPCFJB_00681 and HDIPCFJB_00682

166. D-mannonate hydrolyase (MNNH), EC 4.2.1.8
   D-mannonate => 2-dehydro-3-deoxy-D-gluconate + H2O  (cytosol)
   Genes: HDIPCFJB_04189

167. altronate hydrolase (ALTRH), EC 4.2.1.7
   D-altronate => 2-dehydro-3-deoxy-D-gluconate + H2O  (cytosol)
   Genes: HDIPCFJB_00652

168. b-galactosidase (LACZ), EC 3.2.1.108, 3.2.1.23
   H2O + lactose => alpha-D-galactose + D-glucopyranose  (cytosol)
   Genes: HDIPCFJB_03707

169. xylose isomerase (XYLI1), EC 5.3.1.5
   D-xylopyranose <=> D-xylulose  (cytosol)
   Genes: HDIPCFJB_00150

170. Phosphoglycolate phosphatase (PGLYCP), EC 3.1.3.18
   2-phosphonatoglycolate(3-) + H2O => glycolate + phosphate  (cytosol)
   Genes: HDIPCFJB_00383

171. Glycolate oxidase (GLYCTO2)
   glycolate + ubiquinone-8 => glyoxylate + ubiquinol-8  (cytosol)
   Genes: GAP

172. Glycolate oxidase (GLYCTO3)
   glycolate + menaquinone-8 => glyoxylate + menaquinol-8  (cytosol)
   Genes: GAP

173. Glycolate oxidase (GLYCTO4)
   2-demethylmenaquinone-8 + glycolate => 2-demethylmenaquinol-8 + glyoxylate  (cytosol)
   Genes: GAP

174. adenosine hydrolase (ADNUC), EC 3.2.2.1, 3.2.2.7, 3.2.2.8
   adenosine + H2O => adenine + D-ribofuranose  (cytosol)
   Genes: HDIPCFJB_04062

175. L-arabinose isomerase (ARAI), EC 5.3.1.4, 5.3.1.5
   aldehydo-L-arabinose <=> L-ribulose  (cytosol)
   Genes: HDIPCFJB_04030

176. a-galactosidase (melibiose) (DGGH), EC 3.2.1.20, 3.2.1.22
   H2O + melibiose => alpha-D-galactose + D-glucopyranose  (cytosol)
   Genes: HDIPCFJB_04415

177. L-fucose isomerase (FCI), EC 5.3.1.3
   alpha-L-fucose <=> L-fuculose  (cytosol)
   Genes: HDIPCFJB_01043

178. L-ascorbate 6-phosphate lactonase (__Ecoli_panGEMs__ASCBPL)
   L-ascorbate-6-phosphate + H2O => 3-dehydro-L-gulonate 6-phosphate + hydron  (cytosol)
   Genes: HDIPCFJB_04341

179. N-acetylmuramate 6-phosphate hydrolase (ACM6PH), EC 4.2.1.126
   N-acetyl-beta-muramate 6-phosphate + H2O => N-acetyl-D-glucosamine 6-phosphate(2-) + (R)-lactate  (cytosol)
   Genes: HDIPCFJB_01415

180. Cytidine hydrolase (CYTDH), EC 3.2.2.3, 3.2.2.8
   cytidine + H2O => cytosine + D-ribofuranose  (cytosol)
   Genes: HDIPCFJB_01664 or HDIPCFJB_03359 or HDIPCFJB_04062

181. Taurine dioxygenase (TAUDO), EC 1.14.11.17
   2-oxoglutarate(2-) + dioxygen + taurine => ammonioacetaldehyde + CO2 + hydron + sulfite + succinate(2-)  (cytosol)
   Genes: HDIPCFJB_03687

182. phosphopentomutase 2 (deoxyribose) (PPM2), EC 5.4.2.7
   2-deoxy-alpha-D-ribose 1-phosphate(2-) <=> 2-deoxy-D-ribofuranose 5-phosphate(2-)  (cytosol)
   Genes: HDIPCFJB_04114

183. deoxyribose-phosphate aldolase (DRPA), EC 4.1.2.4
   2-deoxy-D-ribofuranose 5-phosphate(2-) => acetaldehyde + glyceraldehyde 3-phosphate(2-)  (cytosol)
   Genes: HDIPCFJB_04116

184. N-Acetylneuraminate lyase (ACNML), EC 4.1.3.3
   N-acetyl-beta-neuraminate => N-acetyl-D-mannosamine + pyruvate  (cytosol)
   Genes: HDIPCFJB_00524

185. glucarate dehydratase (GLCRD), EC 4.2.1.40
   D-glucarate(2-) => 5-dehydro-4-deoxy-D-glucarate(2-) + H2O  (cytosol)
   Genes: HDIPCFJB_01057 or HDIPCFJB_01058

186. 5-dehydro-4-deoxyglucarate aldolase (GLCRAL), EC 4.1.2.20
   5-dehydro-4-deoxy-D-glucarate(2-) => 2-hydroxy-3-oxopropanoate + pyruvate  (cytosol)
   Genes: HDIPCFJB_00621

187. hydroxypyruvate isomerase (HPYRI), EC 5.3.1.22
   3-hydroxypyruvate <=> 2-hydroxy-3-oxopropanoate  (cytosol)
   Genes: HDIPCFJB_03549

188. Arbutin 6-phosphate glucohydrolase (AB6PGH), EC 3.2.1.86
   arbutin 6-phosphate(2-) + H2O => D-glucopyranose 6-phosphate(2-) + hydroquinone  (cytosol)
   Genes: HDIPCFJB_00926 or HDIPCFJB_01131

189. Phytase (periplasm) (PHYTSpp)
   6 H2O + myo-inositol hexakisphosphate(12-) => myo-inositol + 6 phosphate  (periplasm)
   Genes: HDIPCFJB_02975

190. alpha,alpha-trehalase (periplasm) (TREHpp), EC 3.2.1.28
   H2O + alpha,alpha-trehalose => 2 D-glucopyranose  (periplasm)
   Genes: HDIPCFJB_02650

191. Lyxose isomerase (LYXI), EC 5.3.1.-
   L-lyxopyranose => L-xylulose  (cytosol)
   Genes: HDIPCFJB_04639

192. aldose-1-epimerase (GALM2pp), EC 5.1.3.3
   beta-D-galactose => alpha-D-galactose  (periplasm)
   Genes: HDIPCFJB_03256

193. UDPgalactose pyrophosphohydrolase (UDPGALPpp), EC 3.6.1.45
   H2O + UDP-alpha-D-galactose(2-) => alpha-D-galactose 1-phosphate(2-) + 2 hydron + uridine 5'-monophosphate(2-)  (periplasm)
   Genes: HDIPCFJB_03578

194. D-galactose 1-phosphatase (GAL1PPpp), EC 3.1.3.94
   alpha-D-galactose 1-phosphate(2-) + H2O => alpha-D-galactose + phosphate  (periplasm)
   Genes: HDIPCFJB_02955

195. UDP-N-acetyl-D-glucosamine pyrophosphohydrolase (periplasm) (UACGAMPpp), EC 3.6.1.45
   H2O + UDP-N-acetyl-alpha-D-glucosamine(2-) => N-acetyl-alpha-D-glucosamine 1-phosphate(2-) + 2 hydron + uridine 5'-monophosphate(2-)  (periplasm)
   Genes: HDIPCFJB_03578

196. N-acetyl-D-glucosamine 1-phosphatase (periplasm) (ACGAM1PPpp), EC 3.1.3.10
   N-acetyl-alpha-D-glucosamine 1-phosphate(2-) + H2O => N-acetyl-D-glucosamine + phosphate  (periplasm)

197. UDP-N-acetyl-D-galactosamine pyrophosphohydrolase (periplasm) (UACGALPpp), EC 3.6.1.45
   H2O + UDP-N-acetyl-alpha-D-galactosamine(2-) => N-acetyl-alpha-D-galactosamine 1-phosphate(2-) + 2 hydron + uridine 5'-monophosphate(2-)  (periplasm)
   Genes: HDIPCFJB_03578

198. N-acetyl-D-galactosamine 1-phosphatase (periplasm) (ACGAL1PPpp), EC 3.1.3.10
   N-acetyl-alpha-D-galactosamine 1-phosphate(2-) + H2O => N-acetyl-alpha-D-galactosamine + phosphate  (periplasm)

199. UDP-D-glucuronate pyrophosphohydrolase (periplasm) (UGLCURPpp)
   H2O + UDP-alpha-D-glucuronate(3-) => 1-phosphonato-alpha-D-glucuronate(3-) + 2 hydron + uridine 5'-monophosphate(2-)  (periplasm)
   Genes: HDIPCFJB_03578

200. Glucuronate 1-phosphate phosphatase (periplasm) (GUR1PPpp)
   1-phosphonato-alpha-D-glucuronate(3-) + H2O => D-glucopyranuronate + phosphate  (periplasm)

201. 2,3-diaminopropionate amonnia lyase (__Ecoli_panGEMs__DAPAL)
   2,3-diaminopropionate + H2O => 2 ammonium + pyruvate  (cytosol)
   Genes: HDIPCFJB_00956

202. b-galactosidase (LACZpp), EC 3.2.1.108, 3.2.1.23
   H2O + lactose => alpha-D-galactose + D-glucopyranose  (periplasm)
   Genes: HDIPCFJB_01693

203. L-fucose isomerase (ARABDI), EC 5.3.1.3
   D-arabinopyranose <=> D-ribulose  (cytosol)
   Genes: HDIPCFJB_01043

204. ribose 5-phosphate phosphatase (R5PPpp)
   H2O + D-ribofuranose 5-phosphate(2-) => phosphate + D-ribofuranose  (periplasm)
   Genes: HDIPCFJB_04475 or HDIPCFJB_03675

205. Alpha-amylase (__Ecoli_panGEMs__AAMYL)
   1,4-alpha-D-glucan => Maltohexaose  (cytosol)
   Genes: HDIPCFJB_01939

206. Alpha-amylase (periplasm) (__Ecoli_panGEMs__AAMYLpp)
   1,4-alpha-D-glucan => Maltohexaose  (periplasm)
   Genes: HDIPCFJB_00144

207. Uridine hydrolase (URIH), EC 3.2.2.3
   H2O + uridine => D-ribofuranose + uracil  (cytosol)
   Genes: HDIPCFJB_01664 or HDIPCFJB_03359 or HDIPCFJB_04062

208. galactarate dehydratase (GALCTD), EC 4.2.1.42
   galactarate(2-) => 5-dehydro-4-deoxy-D-glucarate(2-) + H2O  (cytosol)
   Genes: HDIPCFJB_00619

209. glycerol 2-phosphate phosphatase (periplasmic) (G2PPpp), EC 3.1.3.19
   glycerol 2-phosphate(2-) + H2O => glycerol + phosphate  (periplasm)
   Genes: HDIPCFJB_04475 or HDIPCFJB_03675

210. UDPglucose pyrophosphohydrolase (UDPGPpp), EC 3.6.1.45, 3.6.1.8, 3.6.1.9
   H2O + UDP-alpha-D-glucose(2-) => D-glucopyranose 1-phosphate(2-) + 2 hydron + uridine 5'-monophosphate(2-)  (periplasm)
   Genes: HDIPCFJB_03578

211. galactonate dehydratase (GALCTND), EC 4.2.1.140, 4.2.1.6
   D-galactonate => 2-dehydro-3-deoxy-D-galactonate + H2O  (cytosol)
   Genes: HDIPCFJB_00011

212. 2-deoxyglucose-6-phosphatase (2DOXG6PP), EC 3.1.3.68
   2-deoxy-D-glucopyranose 6-phosphate(2-) + H2O => 2-deoxy-D-glucopyranose + phosphate  (cytosol)
   Genes: HDIPCFJB_04721 or HDIPCFJB_02137 or HDIPCFJB_01532 or HDIPCFJB_03611

213. 6-phospho-beta-glucosidase (BGLA1)
   6-phosphonato-beta-D-glucosyl-(1->4)-D-glucose(2-) + H2O => D-glucopyranose 6-phosphate(2-) + D-glucopyranose  (cytosol)
   Genes: HDIPCFJB_02130 or HDIPCFJB_01131

214. D(-)-tartrate dehydratase (DTARTD), EC 4.2.1.81
   D-tartrate(2-) => H2O + oxaloacetate(2-)  (cytosol)
   Genes: HDIPCFJB_04412

215. cyclic bis(3->5')diguanylate phosphodiesterase (CDGUNPD)
   c-di-GMP(2-) + H2O => pGpG(3-) + hydron  (cytosol)
   Genes: HDIPCFJB_01348 or HDIPCFJB_02405 or HDIPCFJB_00201 or HDIPCFJB_02555 or HDIPCFJB_03740

216. D-xylonate dehydratase (DXYLTD)
   D-xylonate <=> 2-dehydro-3-deoxy-D-arabinonate + H2O  (cytosol)
   Genes: HDIPCFJB_04217

217. 1-O-Methyl-Beta-D-glucuronidase (__Ecoli_panGEMs__METGLCUR)
   1-O-methyl-Beta-D-glucuronate + H2O => D-glucopyranuronate + methanol  (cytosol)
   Genes: HDIPCFJB_02249

218. glycerol-2-phosphate phosphatase (G2PP), EC 3.1.3.19
   glycerol 2-phosphate(2-) + H2O => glycerol + phosphate  (cytosol)
   Genes: HDIPCFJB_01312

219. 2-hydroxyethyldisulfide reductase (2HESR)
   2,2'-dithiodiethanol + 2 glutathionate(1-) => glutathione disulfide(2-) + 2 mercaptoethanol  (cytosol)
   Genes: HDIPCFJB_00752 or HDIPCFJB_01523

220. phenylhydantoinase (PHDA)
   D-5-phenylhydantoin + H2O => N-carbamoyl-D-phenylglycine  (cytosol)
   Genes: HDIPCFJB_00954

221. chito-oligosaccharide mono-deacetylase (DC6PDA)
   diacetylchitobiose-6'-phosphate(2-) + H2O => acetate + N'-monoacetylchitobiose-6'-phosphate(1-)  (cytosol)
   Genes: HDIPCFJB_02131

222. monoacetylchitobiose-6-phosphate hydrolase (MC6PH)
   H2O + N'-monoacetylchitobiose-6'-phosphate(1-) => N-acetyl-D-glucosamine 6-phosphate(2-) + 2-ammonio-2-deoxy-D-glucopyranose  (cytosol)
   Genes: HDIPCFJB_02130

223. erythrose-4-phosphate phosphatase (E4PP)
   D-erythrose 4-phosphate(2-) + H2O => D-erythrose + phosphate  (cytosol)
   Genes: HDIPCFJB_03133 or HDIPCFJB_01532 or HDIPCFJB_01159 or HDIPCFJB_04721 or HDIPCFJB_02137

224. Ribulose-5-Phosphate Phosphatase (RU5PP)
   H2O + D-ribulose 5-phosphate(2-) => phosphate + D-ribulose  (cytosol)
   Genes: HDIPCFJB_01532

225. 3-phosphohydroxypyruvate phosphatase (HPYRP)
   3-phosphonatooxypyruvate(3-) + H2O => 3-hydroxypyruvate + phosphate  (cytosol)
   Genes: HDIPCFJB_02052

226. sulfoquinovosidase (SQGH)
   H2O + 3-(alpha-D-6-sulfoquinovosyl)-sn-glycerol(1-) => glycerol + 6-sulfo-alpha-D-quinovose(1-)  (cytosol)
   Genes: HDIPCFJB_04667

227. sulfoquinovose isomerase (SQVOSI)
   6-sulfo-alpha-D-quinovose(1-) => 6-deoxy-6-sulfo-D-fructofuranose(1-)  (cytosol)
   Genes: HDIPCFJB_04665

228. D-fructose 1-phosphate phosphatase (F1PP)
   beta-D-fructofuranose 1-phosphate(2-) + H2O => beta-D-fructofuranose + phosphate  (cytosol)
   Genes: HDIPCFJB_01159 or HDIPCFJB_01532 or HDIPCFJB_03133 or HDIPCFJB_00006

229. 2-O-alpha-mannosyl-6-phosphate-D-glycerate hydrolase (MANPGH), EC 3.2.1.170
   H2O + 2-O-(6-phospho-alpha-D-mannosyl)-D-glycerate => D-glycerate + alpha-D-mannose 6-phosphate(2-)  (cytosol)
   Genes: GAP

230. fructoselysine 3-epimerase (FRULYSE)
   psicosyllysine(1+) <=> fructosyllysine(1+)  (cytosol)
   Genes: GAP

231. hydroxyphenylacetyl-CoA thioesterase (HPACOAT)
   3,4-dihydroxyphenylacetyl-CoA(4-) + H2O => (3,4-dihydroxyphenyl)acetate + coenzyme A(4-) + hydron  (cytosol)
   Genes: GAP

232. L-rhamnonate dehydratase (RHMND)
   L-rhamnonate <=> H2O + 2-dehydro-3-deoxy-L-rhamnonate  (cytosol)
   Genes: GAP

233. 2-hydroxycyclohepta-1,4,6-triene-1-carboxyl-CoA thioesterase (__Ecoli_panGEMs__2HPTCOAT)
   2-hydroxycyclohepta-1,4,6-triene-1-carboxyl-CoA + H2O => 2-hydroxycyclohepta-1,4,6-triene-1-carboxylate + coenzyme A(4-)  (cytosol)
   Genes: GAP